Eubacterium siraeum DSM 15702 (cgj-tang/MAMBO_MCMC_run): genome-scale metabolic model of [Eubacterium] siraeum DSM 15702
File Ruminiclostridium_12.xml in the GitHub repository cgj-tang/MAMBO_MCMC_run.

The model has 853 reactions, 803 metabolites and 539 genes. Metabolites by compartment: cytosol 707, extracellular 96.
The model file names no subsystems; reactions are grouped by the subsystem or pathway that their identifiers have in BiGG, VMH, KEGG or MetaCyc, so a group may be only a fragment of its pathway.

Subsystems (reactions, genes):
- Glycerophospholipid metabolism: 123, 12
- Exchange and demand reactions: 90, 0
- Transport, extracellular: 56, 25
- Fatty acid synthesis: 55, 7
- Cofactor and Prosthetic Group Biosynthesis: 41, 33
- Nucleotide Salvage Pathway: 41, 20
- Transport: 41, 36
- Cell Envelope Biosynthesis: 39, 22
- Alternate Carbon Metabolism: 29, 40
- Purine and Pyrimidine Biosynthesis: 21, 25
- Valine, leucine, and isoleucine metabolism: 19, 15
- Arginine and proline metabolism: 19, 24
- Glycolysis / Gluconeogenesis: 19, 20
- Peptide metabolism: 15, 2
- Reactions with no subsystem: 14, 16
- Nucleotide interconversion: 11, 7
- Histidine metabolism: 11, 12
- Tyrosine, Tryptophan, and Phenylalanine Metabolism: 11, 11
- Pyruvate metabolism: 9, 12
- Threonine and Lysine Metabolism: 9, 10
- Folate Metabolism: 9, 6
- Pentose phosphate pathway: 9, 11
- Citric Acid Cycle: 8, 6
- Alanine and Aspartate Metabolism: 8, 11
- Starch and sucrose metabolism: 8, 7
- Pyrimidine catabolism: 7, 4
- Exchange/demand reaction: 7, 112
- Membrane Lipid Metabolism: 6, 3
- Cell wall biosynthesis: 6, 6
- Purine catabolism: 5, 3
- NAD Metabolism: 5, 4
- Terpenoid backbone biosynthesis: 5, 3
- Lysine metabolism: 4, 1
- Methionine and cysteine metabolism: 4, 10
- Methionine Metabolism: 4, 9
- Oxidative Phosphorylation: 4, 2
- Galactose metabolism: 4, 5
- Glutamate metabolism: 4, 6
- Aminosugar metabolism: 3, 4
- Amino Acid Metabolism: 3, 7
- Nucleotide Metabolism: 3, 3
- Cysteine Metabolism: 3, 3
- Glycine, serine, alanine, and threonine metabolism: 3, 3
- Butanoate metabolism: 3, 0
- Nitrogen metabolism: 3, 2
- Glycine and Serine Metabolism: 3, 2
- Aminosugars metabolism: 2, 3
- Plant polysaccharide degradation: 2, 3
- Respiration: 2, 8
- Biotin metabolism: 2, 4
- Pyrimidine metabolism: 2, 2
- COA SYNTHESIS: 2, 2
- Fructose and mannose metabolism: 2, 3
- Teichoic acid biosynthesis: 2, 2
- Purine synthesis: 2, 2
- Tyrosine metabolism: 2, 2
- Anaplerotic Reactions: 2, 2
- Pyrimidine synthesis: 2, 1
- Peptidoglycan Metabolism: 2, 2
- Gluconeogenesis: 2, 0
- Energy Production and Conversion: 1, 4
- Pyruvate Met: 1, 1
- Vitamin B6 metabolism: 1, 0
- ATP-driven transport: 1, 0
- Cholesterol metabolism: 1, 1
- Glycogen and sucrose metabolism: 1, 1
- Alternate Carbon and Nitrogen source, Dipeptide Metabolism: 1, 2
- Amino acids and related molecules: 1, 1
- Lipopolysaccharide Biosynthesis / Recycling: 1, 1
- Phenylalanine metabolism: 1, 1
- Methylglyoxal Metabolism: 1, 1
- Nucleotides and nucleic acids: 1, 1
- Nicotinate and nicotinamide metabolism: 1, 1
- Purine metabolism: 1, 0
- Central Metabolism: 1, 1
- CoA Biosynthesis: 1, 0
- Raffinose Metabolism: 1, 1
- Pentose and glucuronate interconversions: 1, 1
- Cofactor and Prosthetic Group Metabolism: 1, 1
- Thiamine metabolism: 1, 1
- Sulfur metabolism: 1, 1

Biomass reaction biomass0: 0.0078094 acyl carrier protein + 0.092476 Peptidoglycan polymer (n subunits) + 0.50006 L-alanine + 0.0078094 S-Adenosyl-L-methionine + 0.28827 L-argininium(1+) + 0.23468 L-asparagine + 0.23468 L-aspartate(1-) + 40.1701 ATP + 0.0078094 calcium(2+) + 0.0078094 Chloride + 0.0078094 Coenzyme A + 0.0078094 Co2+ + 0.12988 CTP + 0.0078094 Cu2+ + 0.08898 L-cysteine + 0.011747 dATP + 0.011747 dCTP + 0.011747 dGTP + DNA replication + 0.011747 dTTP + 0.0078094 Flavin adenine dinucleotide oxidized + 0.0078094 Fe2+ + 0.0078094 Fe3+ + 0.25601 L-glutamine + 0.25601 L-glutamate(1-) + 0.5958 Glycine + 0.2091 GTP + 34.7965 Water + 0.092623 L-histidine + 0.28255 L-isoleucine + 0.0078094 potassium + 0.43866 L-leucine + 0.33355 L-lysinium(1+) + 0.14934 L-methionine + 0.0078094 magnesium + 0.0078094 Mn2+ + 0.0078094 Nicotinamide adenine dinucleotide + 0.0078094 Nicotinamide adenine dinucleotide phosphate + 0.18056 L-phenylalanine + 0.21543 L-proline + Protein biosynthesis + 0.0078094 Pyridoxal 5'-phosphate + 0.0078094 Riboflavin + RNA transcription + 0.2097 L-serine + 0.0078094 sulfate + 0.24665 L-threonine + 0.055157 L-tryptophan + 0.13425 L-tyrosine + 0.092476 Undecaprenyl diphosphate + 0.14027 UTP + 0.4116 L-valine + 0.0078094 Zinc => 0.092476 Peptidoglycan polymer (n-1 subunits) + 40 ADP + 0.0078094 apoprotein + Produced biomass + 40 proton + 39.9922 hydrogenphosphate + 0.6024 Diphosphate